Pathway: Cysteine and methionine metabolism - Bdellovibrio sp. NC01
KEGG pathway bdc00270
Organism: Bdellovibrio sp. NC01 (Prokaryotes > Bacteria > Bdellovibrionota > Bdellovibrio)
The steps and any description are KEGG's general ones. This genome's genes are matched to them by orthology.
Class: Metabolism > Amino acid metabolism

## Cysteine biosynthesis, serine => cysteine (module M00021, complete in this genome)
1. L-Serine <=> O-Acetyl-L-serine. L-Serine + Acetyl-CoA <=> O-Acetyl-L-serine + CoA (R00586, EC 2.3.1.30). Catalysed by serine O-acetyltransferase: cysE (DOE51_15600).
2. O-Acetyl-L-serine + Hydrogen sulfide => L-Cysteine. O-Acetyl-L-serine + Hydrogen sulfide <=> L-Cysteine + Acetate (R00897, EC 2.5.1.47). Catalysed by cysteine synthase: cysK (DOE51_07970).

## Cysteine biosynthesis, homocysteine + serine => cysteine (module M00338, complete in this genome)
1. L-Serine + L-Homocysteine => L-Cystathionine. L-Serine + L-Homocysteine <=> L-Cystathionine + H2O (R01290, EC 4.2.1.22). Catalysed by cystathionine beta-synthase: DOE51_18645.
2. L-Cystathionine <=> L-Cysteine. L-Cystathionine + H2O <=> L-Cysteine + Ammonia + 2-Oxobutanoate (R01001, EC 4.4.1.1). Catalysed by cystathionine gamma-lyase: DOE51_18640.

## Methionine degradation (module M00035, partly present)
1. L-Methionine => S-Adenosyl-L-methionine. Orthophosphate + Diphosphate + S-Adenosyl-L-methionine <=> ATP + L-Methionine + H2O (R00177, EC 2.5.1.6). Catalysed by S-adenosylmethionine synthetase: DOE51_04060.
2. S-Adenosyl-L-methionine => S-Adenosyl-L-homocysteine. Reaction R04858. No gene is listed for this step.
3. S-Adenosyl-L-homocysteine => L-Homocysteine. S-Adenosyl-L-homocysteine + H2O <=> Adenosine + L-Homocysteine (R00192, EC 3.13.2.1). Catalysed by adenosylhomocysteinase: DOE51_06070.
4. L-Serine + L-Homocysteine => L-Cystathionine. Reaction R01290 (DOE51_18645), as in step 1 of module M00338.

## Further reactions
* S-Adenosylmethioninamine => 5'-Methylthioadenosine. S-Adenosylmethioninamine + Putrescine <=> 5'-Methylthioadenosine + Spermidine (R01920, EC 2.5.1.16). Catalysed by spermidine synthase: DOE51_17580.
* 5'-Methylthioadenosine => 5-Methylthio-D-ribose. 5'-Methylthioadenosine + H2O <=> Adenine + 5-Methylthio-D-ribose (R01401, EC 3.2.2.9). Catalysed by adenosylhomocysteine nucleosidase: DOE51_04035.
* 5'-Methylthioadenosine => S-Methyl-5-thio-D-ribose 1-phosphate. 5'-Methylthioadenosine + Orthophosphate <=> Adenine + S-Methyl-5-thio-D-ribose 1-phosphate (R01402, EC 2.4.2.28). Catalysed by purine-nucleoside/S-methyl-5'-thioadenosine phosphorylase / adenosine deaminase: pgeF (DOE51_18615).
* L-Aspartate => 4-Phospho-L-aspartate. ATP + L-Aspartate <=> ADP + 4-Phospho-L-aspartate (R00480, EC 2.7.2.4). Catalysed by aspartate kinase: DOE51_00670, DOE51_02675.
* 4-Phospho-L-aspartate => L-Aspartate 4-semialdehyde. L-Aspartate 4-semialdehyde + Orthophosphate + NADP+ <=> 4-Phospho-L-aspartate + NADPH + H+ (R02291, EC 1.2.1.11). Catalysed by aspartate-semialdehyde dehydrogenase: DOE51_02525.
* L-Homocysteine => L-Methionine. 5-Methyltetrahydrofolate + L-Homocysteine <=> Tetrahydrofolate + L-Methionine (R00946, EC 2.1.1.13). Catalysed by 5-methyltetrahydrofolate--homocysteine methyltransferase: DOE51_07960.
* S-Adenosyl-L-homocysteine => S-Ribosyl-L-homocysteine. S-Adenosyl-L-homocysteine + H2O <=> S-Ribosyl-L-homocysteine + Adenine (R00194, EC 3.2.2.9). Catalysed by adenosylhomocysteine nucleosidase: DOE51_04035.
* L-Methionine => Methanethiol. L-Methionine + H2O <=> Methanethiol + Ammonia + 2-Oxobutanoate (R00654, EC 4.4.1.11). Catalysed by methionine-gamma-lyase: DOE51_04520.
* 2-Oxobutanoate <=> (S)-2-Aminobutanoate. (S)-2-Aminobutanoate + 2-Oxoglutarate <=> 2-Oxobutanoate + L-Glutamate (R10991, EC 2.6.1.42). Catalysed by branched-chain amino acid aminotransferase: DOE51_06710.
* (S)-2-Aminobutanoate => gamma-L-Glutamyl-L-2-aminobutyrate. ATP + L-Glutamate + (S)-2-Aminobutanoate <=> ADP + Orthophosphate + gamma-L-Glutamyl-L-2-aminobutyrate (R10993, EC 6.3.2.2). Catalysed by glutamate---cysteine ligase: gshA (DOE51_18355).
* L-Cysteine <=> Pyruvate. L-Cysteine + H2O <=> Hydrogen sulfide + Pyruvate + Ammonia (R00782, EC 4.4.1.1). Catalysed by cystathionine gamma-lyase: DOE51_18640.
* 3-Sulfino-L-alanine <=> L-Alanine + Sulfur dioxide (R00863, EC 4.1.1.12). Catalysed by aspartate 4-decarboxylase: DOE51_04330.
* 3-Sulfino-L-alanine => 3-Sulfinylpyruvate. 3-Sulfino-L-alanine + 2-Oxoglutarate <=> 3-Sulfinylpyruvate + L-Glutamate (R02619, EC 2.6.1.1). Catalysed by aspartate aminotransferase: DOE51_03080.
* L-Cysteine <=> Mercaptopyruvate. L-Cysteine + 2-Oxoglutarate <=> Mercaptopyruvate + Glutamate (R00896, EC 2.6.1.1). Catalysed by aspartate aminotransferase: DOE51_03080.
* L-Cysteate <=> 3-Sulfopyruvate. L-Cysteate + 2-Oxoglutarate <=> 3-Sulfopyruvate + L-Glutamate (R02433, EC 2.6.1.1). Catalysed by aspartate aminotransferase: DOE51_03080.
* L-Cysteine <=> D-Cysteine (R00903, EC 5.1.1.10). Catalysed by amino-acid racemase: DOE51_05680.
* L-Cystine => Thiocysteine. L-Cystine + H2O <=> Pyruvate + Ammonia + Thiocysteine (R02408, EC 4.4.1.1). Catalysed by cystathionine gamma-lyase: DOE51_18640.
* 3-Phosphonooxypyruvate <=> 3-Phospho-D-glycerate. 3-Phospho-D-glycerate + NAD+ <=> 3-Phosphonooxypyruvate + NADH + H+ (R01513, EC 1.1.1.95). Catalysed by D-3-phosphoglycerate dehydrogenase / 2-oxoglutarate reductase: DOE51_06800, DOE51_14660.
* O-Phospho-L-serine => L-Cysteine. O-Phospho-L-serine + Hydrogen sulfide <=> L-Cysteine + Orthophosphate (R07274, EC 2.5.1.47). Catalysed by cysteine synthase: cysK.
* L-Methionine S-oxide => L-Methionine. L-Methionine + Thioredoxin disulfide + H2O <=> L-Methionine S-oxide + Thioredoxin (R02025, EC 1.8.4.14). Catalysed by L-methionine (R)-S-oxide reductase: DOE51_17185.
* (2R)-3-Sulfolactate <=> 3-Sulfopyruvate. (2R)-3-Sulfolactate + NAD+ <=> 3-Sulfopyruvate + NADH + H+ (R07136, EC 1.1.1.37). Catalysed by malate dehydrogenase: mdh (DOE51_18700).

## Modules complete in this genome
* Cysteine biosynthesis, serine => cysteine (M00021)
* Cysteine biosynthesis, homocysteine + serine => cysteine (M00338)
